Pyrimidine catabolism in Klebsiella pneumoniae subsp pneumoniae KPNIH12
Subsystem of AGORA2 Klebsiella pneumoniae subsp pneumoniae KPNIH12, a genome-scale metabolic model of Klebsiella pneumoniae subsp pneumoniae KPNIH12, version 2.01. It holds 18 reactions and 26 genes.
Reactions are grouped by the subsystem they have in other AGORA2 strains.

1. ATP:2-deoxy-5-hydroxymethylcytidine-5-diphosphate phosphotransferase (2DOHMC5DPT)
   2-Deoxy-5-hydroxymethylcytidine-5-diphosphate + ATP ⇌ 2-Deoxy-5-hydroxymethylcytidine-5-triphosphate + ADP  (cytoplasm)
   Genes: WP_004144312.1

2. Cytosine Deaminase (CSND), EC 3.5.4.1
   cytosine + H2O + H+ → Ammonium + uracil  (cytoplasm)
   Genes: KPNIH12_RS07125 or WP_002920241.1 or KPNIH12_RS10615 or WP_002894156.1 or KPNIH12_RS21810

3. Pyrimidine-Nucleoside Phosphorylase (Uracil) (PYNP2r), EC 2.4.2.2, 2.4.2.3
   phosphate + Uridine ⇌ alpha-D-Ribose 1-phosphate + uracil  (cytoplasm)
   Genes: WP_002883419.1 or KPNIH12_RS06845

4. dCTP aminohydrolase (dUMP-forming) (DCTPAH)
   dCTP + 2 H2O → dUMP + Ammonium + Diphosphate  (cytoplasm)
   Genes: KPNIH12_RS15665 or WP_002912869.1

5. 5-Nucleotidase (dUMP) (NTD1), EC 3.1.3.5, 3.1.3.89
   dUMP + H2O → Deoxyuridine + phosphate  (cytoplasm)
   Genes: KPNIH12_RS10235 or KPNIH12_RS23895 or KPNIH12_RS25375

6. Dihydropyrimidinase (5, 6-Dihydrouracil) (DHPM1), EC 3.5.2.2
   5,6-dihydrouracil + H2O → N-carbamoyl-beta-alaninate + H+  (cytoplasm)
   Genes: KPNIH12_RS00200 or KPNIH12_RS14575 or KPNIH12_RS15485 or KPNIH12_RS03075

7. B-Ureidopropionase (UPPN), EC 3.5.1.6
   N-carbamoyl-beta-alaninate + H2O + 2 H+ → beta-alanine + CO2 + Ammonium  (cytoplasm)
   Genes: KPNIH12_RS13765

8. Dihydropyrimidinase (Dihydrothymine) (DHPM2), EC 3.5.2.2
   5,6-dihydrothymine + H2O → 3-Ureidoisobutyrate + H+  (cytoplasm)
   Genes: KPNIH12_RS15485 or KPNIH12_RS03075 or KPNIH12_RS14575 or KPNIH12_RS00200

9. Beta-Ureidopropionase (D-3-Amino-Isobutanoate Forming) (BUP2)
   3-Ureidoisobutyrate + H2O + 2 H+ → D-3-Amino-isobutanoate + CO2 + Ammonium  (cytoplasm)
   Genes: KPNIH12_RS13765

10. DUTP Diphosphatase (DUTPDP), EC 3.6.1.-, 3.6.1.23, 3.6.1.9
   dUTP + H2O → dUMP + H+ + Diphosphate  (cytoplasm)
   Genes: WP_004145270.1 or KPNIH12_RS07565 or WP_004144532.1 or KPNIH12_RS26925 or WP_004141974.1

11. 5-Methylcytosine aminohydrolase (MCSNAH1r), EC 3.5.4.1
   5-Methylcytosine + H2O + H+ → Ammonium + Thymine  (cytoplasm)
   Genes: KPNIH12_RS21810 or WP_002894156.1 or KPNIH12_RS10615 or KPNIH12_RS07125 or WP_002920241.1

12. Thymidine Phosphorylase (TMDPP), EC 2.4.2.2, 2.4.2.4
   phosphate + Thymidine ⇌ 2-Deoxy-D-ribose 1-phosphate + Thymine  (cytoplasm)
   Genes: KPNIH12_RS16130 or WP_002887787.1

13. 5-Nucleotidase (UMP) (NTD2), EC 3.1.3.5
   H2O + UMP → phosphate + Uridine  (cytoplasm)
   Genes: KPNIH12_RS10235 or KPNIH12_RS23895

14. 5-Nucleotidase (dCMP) (NTD3), EC 3.1.3.5, 3.1.3.89
   dCMP + H2O → Deoxycytidine + phosphate  (cytoplasm)
   Genes: KPNIH12_RS23895 or KPNIH12_RS10235

15. Deoxycytidine Deaminase (DCYTD), EC 3.5.4.5
   Deoxycytidine + H2O + H+ → Deoxyuridine + Ammonium  (cytoplasm)
   Genes: KPNIH12_RS15665 or WP_002912869.1 or KPNIH12_RS24010

16. 5-Nucleotidase (CMP) (NTD4), EC 3.1.3.5, 3.1.3.91
   CMP + H2O → Cytidine + phosphate  (cytoplasm)
   Genes: KPNIH12_RS23895 or KPNIH12_RS10235

17. Cytidine Deaminase (CYTD), EC 3.5.4.5
   Cytidine + H2O + H+ → Ammonium + Uridine  (cytoplasm)
   Genes: KPNIH12_RS15665 or WP_002912869.1 or KPNIH12_RS24010

18. 5-Nucleotidase (dTMP) (NTD5), EC 3.1.3.35, 3.1.3.5, 3.1.3.89
   dTMP + H2O → phosphate + Thymidine  (cytoplasm)
   Genes: KPNIH12_RS23895 or KPNIH12_RS10235

Genes: WP_004144312.1, KPNIH12_RS13765, KPNIH12_RS07125, WP_002920241.1, KPNIH12_RS10615, WP_002894156.1, KPNIH12_RS21810, KPNIH12_RS15665, WP_002912869.1, KPNIH12_RS24010, KPNIH12_RS00200, KPNIH12_RS14575, KPNIH12_RS15485, KPNIH12_RS03075, WP_004145270.1, KPNIH12_RS07565, WP_004144532.1, KPNIH12_RS26925, WP_004141974.1, KPNIH12_RS10235, KPNIH12_RS23895, KPNIH12_RS25375, WP_002883419.1, KPNIH12_RS06845, KPNIH12_RS16130, WP_002887787.1